Generated by homology with MetaCyc database (JunGeng/Microbiota-D3): inosine-5'-phosphate biosynthesis III
Organism: Acidaminococcus fermentans DSM 20731
3 reactions and 4 genes.

1. inosine monophosphate cyclohydrolase;IMP cyclohydrolase, EC 3.5.4.10
   IMP + H2O <=> 5-formamido-1-(5-phospho-D-ribosyl)-imidazole-4-carboxamide  (system)
   Genes: ACFER_RS06830 or ACFER_RS06510

2. phosphoribosylaminoimidazole-succinocarboxamide synthase;phosphoribosylamidoimidazole-succinocarboxamide synthetase, EC 6.3.2.6
   ATP + L-aspartate + 5-amino-1-(5-phospho-D-ribosyl)imidazole-4-carboxylate => ADP + 5'-phosphoribosyl-4-(N-succinocarboxamide)-5-aminoimidazole + H+ + phosphate  (system)
   Genes: ACFER_RS07555

3. adenylosuccinate lyase;SAICAR lyase;5'-phosphoribosyl-4-(N-succinocarboxamide)-5-aminoimidazole lyase, EC 4.3.2.2
   5'-phosphoribosyl-4-(N-succinocarboxamide)-5-aminoimidazole <=> 5-amino-1-(5-phospho-D-ribosyl)imidazole-4-carboxamide + fumarate  (system)
   Genes: purB

Genes: ACFER_RS06830, ACFER_RS06510, purB, ACFER_RS07555